# Metabolic pathways - Kocuria palustris (part 3 of 6)
KEGG pathway kpl01100
Organism: Kocuria palustris (Prokaryotes > Bacteria > Actinomycetota > Kocuria)
Projected from a reference pathway through KEGG orthologs, so not all of it need apply to this organism.

Heme biosynthesis, plants and bacteria, glutamate => heme (module M00121, partly present):
4) 5-Aminolevulinate <=> Porphobilinogen. 2 5-Aminolevulinate <=> Porphobilinogen + 2 H2O (R00036, EC 4.2.1.24). Catalysed by porphobilinogen synthase: KPaMU14_03570.
5) Porphobilinogen <=> Hydroxymethylbilane. 4 Porphobilinogen + H2O <=> Hydroxymethylbilane + 4 Ammonia (R00084, EC 2.5.1.61). Catalysed by hydroxymethylbilane synthase: KPaMU14_03560.
6) Hydroxymethylbilane <=> Uroporphyrinogen III. Hydroxymethylbilane <=> Uroporphyrinogen III + H2O (R03165, EC 4.2.1.75). Catalysed by uroporphyrinogen-III synthase: KPaMU14_03565.
7) Uroporphyrinogen III <=> Coproporphyrinogen III. Uroporphyrinogen III <=> Coproporphyrinogen III + 4 CO2 (R03197, EC 4.1.1.37). Catalysed by uroporphyrinogen decarboxylase: KPaMU14_03540.
8) Coproporphyrinogen III <=> Protoporphyrinogen IX. Reaction R03220 or R06895. No gene is listed for this step.
9) Protoporphyrinogen IX <=> Protoporphyrin. Protoporphyrinogen IX + 3 Oxygen <=> Protoporphyrin + 3 Hydrogen peroxide (R03222, EC 1.3.3.4). Catalysed by protoporphyrinogen/coproporphyrinogen III oxidase: KPaMU14_03545.
10) Protoporphyrin <=> Heme. Protoporphyrin + Fe2+ <=> Heme + 2 H+ (R00310, EC 4.98.1.1). Catalysed by protoporphyrin/coproporphyrin ferrochelatase: KPaMU14_03555.

Reductive citrate cycle (Arnon-Buchanan cycle) (module M00173, partly present):
1) Acetyl-CoA <=> Pyruvate. Reaction R01196 or R10866. No gene is listed for this step.
2) Pyruvate <=> Phosphoenolpyruvate. ATP + Pyruvate + H2O <=> AMP + Phosphoenolpyruvate + Orthophosphate (R00199, EC 2.7.9.2). Catalysed by pyruvate, water dikinase: KPaMU14_05370.
3) Phosphoenolpyruvate <=> Oxaloacetate. Reaction R00345. No gene is listed for this step.
Alternative to steps 2-3: Pyruvate <=> Oxaloacetate. ATP + Pyruvate + HCO3- <=> ADP + Orthophosphate + Oxaloacetate (R00344, EC 6.4.1.1). Catalysed by pyruvate carboxylase: KPaMU14_07645.
4) Oxaloacetate <=> (S)-Malate. Reaction R00342 (KPaMU14_07045), as in step 10 of module M00009.
5) (S)-Malate <=> Fumarate. Reaction R01082 (aspA), as in step 9 of module M00009.
6) Fumarate <=> Succinate. Reaction R02164 (KPaMU14_02565, KPaMU14_02560, KPaMU14_11340, KPaMU14_02575, KPaMU14_11335, KPaMU14_02570), as in step 8 of module M00009.
7) Succinate <=> Succinyl-CoA. Reaction R00405 (KPaMU14_02440, KPaMU14_02435), as in step 7 of module M00009.
8) Succinyl-CoA <=> 2-Oxoglutarate. Reaction R01197. No gene is listed for this step.
9) 2-Oxoglutarate <=> Isocitrate. Reaction R00267 (KPaMU14_03300), as in step 3 of module M00009.
10) Isocitrate <=> cis-Aconitate. Reaction R01900 (acnA), as in step 2 of module M00009.
11) cis-Aconitate <=> Citrate. Reaction R01325 (acnA), as in step 2 of module M00009.
12) Citrate <=> (3S)-Citryl-CoA. Reaction R01322. No gene is listed for this step.
13) (3S)-Citryl-CoA <=> Oxaloacetate + Acetyl-CoA. Reaction R00354. No gene is listed for this step.

Methionine biosynthesis, aspartate => homoserine => methionine (module M00017, partly present):
1) L-Aspartate <=> 4-Phospho-L-aspartate. Reaction R00480 (KPaMU14_11270), as in step 1 of module M00016.
2) 4-Phospho-L-aspartate <=> L-Aspartate 4-semialdehyde. Reaction R02291 (KPaMU14_10115), as in step 2 of module M00016.
3) L-Aspartate 4-semialdehyde <=> L-Homoserine. Reaction R01773 (KPaMU14_04130), as in step 3 of module M00018. Alternatively: Reaction R01775 (KPaMU14_04130), as in step 3 of module M00018.
4) L-Homoserine <=> O-Succinyl-L-homoserine. Succinyl-CoA + L-Homoserine <=> CoA + O-Succinyl-L-homoserine (R01777, EC 2.3.1.46). Catalysed by homoserine O-acetyltransferase/O-succinyltransferase: KPaMU14_08825.
5) O-Succinyl-L-homoserine <=> L-Cystathionine. O-Succinyl-L-homoserine + L-Cysteine <=> L-Cystathionine + Succinate (R03260, EC 2.5.1.48). Catalysed by cystathionine gamma-synthase: KPaMU14_00925, KPaMU14_02070.
6) From the product of step 3: L-Homoserine <=> O-Phospho-L-homoserine. Reaction R01771 (KPaMU14_04140), as in step 4 of module M00018.
7) O-Phospho-L-homoserine <=> L-Cystathionine. Reaction R13363. No gene is listed for this step.
8) L-Cystathionine <=> L-Homocysteine. Reaction R01286. No gene is listed for this step.
9) L-Homocysteine <=> L-Methionine. 5-Methyltetrahydropteroyltri-L-glutamate + L-Homocysteine <=> Tetrahydropteroyltri-L-glutamate + L-Methionine (R04405, EC 2.1.1.14). Catalysed by 5-methyltetrahydropteroyltriglutamate--homocysteine methyltransferase: KPaMU14_11395, KPaMU14_11400, KPaMU14_11445.

Heme biosynthesis, bacteria, glutamyl-tRNA => coproporphyrin III => heme (module M00926, partly present):
1) L-Glutamyl-tRNA(Glu) <=> (S)-4-Amino-5-oxopentanoate. Reaction R04109 (KPaMU14_03535), as in step 2 of module M00121.
2) (S)-4-Amino-5-oxopentanoate <=> 5-Aminolevulinate. Reaction R02272 (KPaMU14_03575), as in step 3 of module M00121.
3) 5-Aminolevulinate <=> Porphobilinogen. Reaction R00036 (KPaMU14_03570), as in step 4 of module M00121.
4) Porphobilinogen <=> Hydroxymethylbilane. Reaction R00084 (KPaMU14_03560), as in step 5 of module M00121.
5) Hydroxymethylbilane <=> Uroporphyrinogen III. Reaction R03165 (KPaMU14_03565), as in step 6 of module M00121.
6) Uroporphyrinogen III <=> Coproporphyrinogen III. Reaction R03197 (KPaMU14_03540), as in step 7 of module M00121.
7) Coproporphyrinogen III <=> Coproporphyrin III. Coproporphyrinogen III + 3 Oxygen <=> Coproporphyrin III + 3 Hydrogen peroxide (R04178, EC 1.3.3.15). Catalysed by protoporphyrinogen/coproporphyrinogen III oxidase: KPaMU14_03545.
8) Coproporphyrin III <=> Fe-coproporphyrin III. Fe-coproporphyrin III + 2 H+ <=> Coproporphyrin III + Fe2+ (R11329, EC 4.99.1.9). Catalysed by protoporphyrin/coproporphyrin ferrochelatase: KPaMU14_03555.
9) Fe-coproporphyrin III <=> Heme. Reaction R11522. No gene is listed for this step.

Menaquinone biosynthesis, chorismate (+ polyprenyl-PP) => menaquinol (module M00116, partly present):
1) Chorismate <=> Isochorismate (R01717, EC 5.4.4.2). Catalysed by menaquinone-specific isochorismate synthase: KPaMU14_10255.
2) Isochorismate <=> 2-Succinyl-5-enolpyruvyl-6-hydroxy-3-cyclohexene-1-carboxylate. Isochorismate + 2-Oxoglutarate <=> 2-Succinyl-5-enolpyruvyl-6-hydroxy-3-cyclohexene-1-carboxylate + CO2 (R08165, EC 2.2.1.9). Catalysed by 2-succinyl-5-enolpyruvyl-6-hydroxy-3-cyclohexene-1-carboxylate synthase: KPaMU14_10265.
3) 2-Succinyl-5-enolpyruvyl-6-hydroxy-3-cyclohexene-1-carboxylate <=> (1R,6R)-6-Hydroxy-2-succinylcyclohexa-2,4-diene-1-carboxylate. Reaction R08166. No gene is listed for this step.
4) (1R,6R)-6-Hydroxy-2-succinylcyclohexa-2,4-diene-1-carboxylate <=> 2-Succinylbenzoate. 2-Succinylbenzoate + H2O <=> (1R,6R)-6-Hydroxy-2-succinylcyclohexa-2,4-diene-1-carboxylate (R04031, EC 4.2.1.113). Catalysed by o-succinylbenzoate synthase: KPaMU14_10275.
5) 2-Succinylbenzoate <=> 2-Succinylbenzoyl-CoA. ATP + 2-Succinylbenzoate + CoA <=> AMP + Diphosphate + 2-Succinylbenzoyl-CoA (R04030, EC 6.2.1.26). Catalysed by o-succinylbenzoate---CoA ligase: KPaMU14_10310.
6) 2-Succinylbenzoyl-CoA <=> 1,4-Dihydroxy-2-naphthoyl-CoA. 2-Succinylbenzoyl-CoA <=> 1,4-Dihydroxy-2-naphthoyl-CoA + H2O (R07263, EC 4.1.3.36). Catalysed by naphthoate synthase: KPaMU14_10305.
7) 1,4-Dihydroxy-2-naphthoyl-CoA <=> 1,4-Dihydroxy-2-naphthoate. Reaction R07262. No gene is listed for this step.
8) 1,4-Dihydroxy-2-naphthoate + all-trans-Polyprenyl diphosphate <=> Demethylmenaquinol. all-trans-Polyprenyl diphosphate + 1,4-Dihydroxy-2-naphthoate <=> Demethylmenaquinol + Diphosphate + CO2 (R10757, EC 2.5.1.74). Catalysed by 1,4-dihydroxy-2-naphthoate polyprenyltransferase: KPaMU14_10315.
9) Demethylmenaquinol <=> Menaquinol. Demethylmenaquinol + S-Adenosyl-L-methionine <=> Menaquinol + S-Adenosyl-L-homocysteine (R09736, EC 2.1.1.163). Catalysed by demethylmenaquinone methyltransferase / 2-methoxy-6-polyprenyl-1,4-benzoquinol methylase: KPaMU14_10250.

Lysine degradation, bacteria, L-lysine => glutarate => succinate/acetyl-CoA (module M00957, partly present):
1) L-Lysine <=> 5-Aminopentanamide. L-Lysine + Oxygen <=> 5-Aminopentanamide + CO2 + H2O (R00449, EC 1.13.12.2). Catalysed by lysine 2-monooxygenase: KPaMU14_03965.
2) 5-Aminopentanamide <=> 5-Aminopentanoate. Reaction R02273. No gene is listed for this step.
3) 5-Aminopentanoate <=> 5-Oxopentanoate. 5-Aminopentanoate + 2-Oxoglutarate <=> 5-Oxopentanoate + L-Glutamate (R02274, EC 2.6.1.48). Catalysed by 4-aminobutyrate aminotransferase / (S)-3-amino-2-methylpropionate transaminase / 5-aminovalerate transaminase: KPaMU14_03985.
4) 5-Oxopentanoate <=> Glutarate. 5-Oxopentanoate + NAD+ + H2O <=> Glutarate + NADH + H+ (R02401, EC 1.2.1.20). Catalysed by succinate-semialdehyde dehydrogenase / glutarate-semialdehyde dehydrogenase: KPaMU14_00675, KPaMU14_01440, KPaMU14_01455.
5) Glutarate + 2-Oxoglutarate <=> (S)-2-Hydroxyglutarate + Succinate. Reaction R12216. No gene is listed for this step.
6) (S)-2-Hydroxyglutarate <=> 2-Oxoglutarate. Reaction R12217. No gene is listed for this step.
7) From the product of step 4: Glutarate <=> Glutaryl-CoA. Reaction R13035. No gene is listed for this step.
8) Glutaryl-CoA <=> Crotonoyl-CoA. Glutaryl-CoA + Electron-transferring flavoprotein <=> Crotonoyl-CoA + Reduced electron-transferring flavoprotein + CO2 (R02488, EC 1.3.8.6). Catalysed by glutaryl-CoA dehydrogenase: KPaMU14_03255, KPaMU14_03940.
9) Crotonoyl-CoA <=> (S)-3-Hydroxybutanoyl-CoA. Reaction R03026 (KPaMU14_03155, KPaMU14_03930), as in step 26 of module M00087.
10) (S)-3-Hydroxybutanoyl-CoA <=> Acetoacetyl-CoA. Reaction R01975 (KPaMU14_03930), as in step 27 of module M00087.
11) Acetoacetyl-CoA <=> Acetyl-CoA. Reaction R00238 (KPaMU14_03925, KPaMU14_07495, KPaMU14_08890, KPaMU14_12245), as in step 28 of module M00087.

Shikimate pathway, phosphoenolpyruvate + erythrose-4P => chorismate (module M00022, partly present):
1) Phosphoenolpyruvate + D-Erythrose 4-phosphate <=> 2-Dehydro-3-deoxy-D-arabino-heptonate 7-phosphate. Phosphoenolpyruvate + D-Erythrose 4-phosphate + H2O <=> 2-Dehydro-3-deoxy-D-arabino-heptonate 7-phosphate + Orthophosphate (R01826, EC 2.5.1.54). Catalysed by 3-deoxy-7-phosphoheptulonate synthase: KPaMU14_07315.
2) 2-Dehydro-3-deoxy-D-arabino-heptonate 7-phosphate <=> 3-Dehydroquinate. 2-Dehydro-3-deoxy-D-arabino-heptonate 7-phosphate <=> 3-Dehydroquinate + Orthophosphate (R03083, EC 4.2.3.4). Catalysed by 3-dehydroquinate synthase: KPaMU14_05670.
3) 3-Dehydroquinate <=> 3-Dehydroshikimate. 3-Dehydroquinate <=> 3-Dehydroshikimate + H2O (R03084, EC 4.2.1.10). Catalysed by 3-dehydroquinate dehydratase II: KPaMU14_10565.
4) 3-Dehydroshikimate <=> Shikimate. Reaction R02413. No gene is listed for this step.
5) Shikimate <=> Shikimate 3-phosphate. ATP + Shikimate <=> ADP + Shikimate 3-phosphate (R02412, EC 2.7.1.71). Catalysed by shikimate kinase: KPaMU14_05665.
6) Shikimate 3-phosphate <=> 5-O-(1-Carboxyvinyl)-3-phosphoshikimate. Phosphoenolpyruvate + Shikimate 3-phosphate <=> Orthophosphate + 5-O-(1-Carboxyvinyl)-3-phosphoshikimate (R03460, EC 2.5.1.19). Catalysed by 3-phosphoshikimate 1-carboxyvinyltransferase: KPaMU14_04030.
7) 5-O-(1-Carboxyvinyl)-3-phosphoshikimate <=> Chorismate. 5-O-(1-Carboxyvinyl)-3-phosphoshikimate <=> Chorismate + Orthophosphate (R01714, EC 4.2.3.5). Catalysed by chorismate synthase: KPaMU14_05660.

De novo pyrimidine biosynthesis, glutamine (+ PRPP) => UMP (module M00051, partly present):
1) L-Glutamine <=> Carbamoyl phosphate. 2 ATP + L-Glutamine + HCO3- + H2O <=> 2 ADP + Orthophosphate + L-Glutamate + Carbamoyl phosphate (R00575, EC 6.3.5.5). Catalysed by carbamoyl-phosphate synthase large subunit: carB (KPaMU14_05710); carbamoyl-phosphate synthase small subunit: KPaMU14_05705.
2) Carbamoyl phosphate <=> N-Carbamoyl-L-aspartate. Carbamoyl phosphate + L-Aspartate <=> Orthophosphate + N-Carbamoyl-L-aspartate (R01397, EC 2.1.3.2). Catalysed by aspartate carbamoyltransferase catalytic subunit: KPaMU14_05690.
3) N-Carbamoyl-L-aspartate <=> (S)-Dihydroorotate. (S)-Dihydroorotate + H2O <=> N-Carbamoyl-L-aspartate (R01993, EC 3.5.2.3). Catalysed by dihydroorotase: KPaMU14_05695.
4) (S)-Dihydroorotate <=> Orotate. (S)-Dihydroorotate + Quinone <=> Orotate + Hydroquinone (R01868, EC 1.3.5.2). Catalysed by dihydroorotate dehydrogenase: KPaMU14_05885.
5) Orotate + 5-Phospho-alpha-D-ribose 1-diphosphate <=> Orotidine 5'-phosphate. Orotidine 5'-phosphate + Diphosphate <=> Orotate + 5-Phospho-alpha-D-ribose 1-diphosphate (R01870, EC 2.4.2.10). Catalysed by orotate phosphoribosyltransferase: KPaMU14_11495.
6) Orotidine 5'-phosphate <=> UMP. Orotidine 5'-phosphate <=> UMP + CO2 (R00965, EC 4.1.1.23). Catalysed by orotidine-5'-phosphate decarboxylase: KPaMU14_05715.

Leucine degradation, leucine => acetoacetate + acetyl-CoA (module M00036, partly present):
1) L-Leucine <=> 4-Methyl-2-oxopentanoate. L-Leucine + 2-Oxoglutarate <=> 4-Methyl-2-oxopentanoate + L-Glutamate (R01090, EC 2.6.1.42). Catalysed by branched-chain amino acid aminotransferase: KPaMU14_04405.
2) 4-Methyl-2-oxopentanoate + Enzyme N6-(lipoyl)lysine => [Dihydrolipoyllysine-residue (2-methylpropanoyl)transferase] S-(3-methylbutanoyl)dihydrolipoyllysine. 4-Methyl-2-oxopentanoate + Thiamin diphosphate <=> 3-Methyl-1-hydroxybutyl-ThPP + CO2 (R07601, EC 1.2.4.4). Catalysed by 2-oxoisovalerate dehydrogenase E1 component subunit alpha: KPaMU14_10990; 2-oxoisovalerate dehydrogenase E1 component subunit beta: KPaMU14_10985. Then: 3-Methyl-1-hydroxybutyl-ThPP + Enzyme N6-(lipoyl)lysine <=> [Dihydrolipoyllysine-residue (2-methylpropanoyl)transferase] S-(3-methylbutanoyl)dihydrolipoyllysine + Thiamin diphosphate (R07602, EC 1.2.4.4). Catalysed by 2-oxoisovalerate dehydrogenase E1 component subunit alpha: KPaMU14_10990; 2-oxoisovalerate dehydrogenase E1 component subunit beta: KPaMU14_10985.
3) [Dihydrolipoyllysine-residue (2-methylpropanoyl)transferase] S-(3-methylbutanoyl)dihydrolipoyllysine <=> 3-Methylbutanoyl-CoA + Enzyme N6-(dihydrolipoyl)lysine. 3-Methylbutanoyl-CoA + Enzyme N6-(dihydrolipoyl)lysine <=> CoA + [Dihydrolipoyllysine-residue (2-methylpropanoyl)transferase] S-(3-methylbutanoyl)dihydrolipoyllysine (R04097, EC 2.3.1.168). Catalysed by 2-oxoisovalerate dehydrogenase E2 component (dihydrolipoyl transacylase): KPaMU14_10980.
4) Enzyme N6-(dihydrolipoyl)lysine <=> Enzyme N6-(lipoyl)lysine. Reaction R07618 (KPaMU14_07100), as in step 6 of module M00009.
5) From the product of step 3: 3-Methylbutanoyl-CoA <=> 3-Methylcrotonyl-CoA. 3-Methylbutanoyl-CoA + FAD <=> 3-Methylcrotonyl-CoA + FADH2 (R04095, EC 1.3.8.7). Catalysed by acyl-CoA dehydrogenase: KPaMU14_09255.
6) 3-Methylcrotonyl-CoA <=> 3-Methylglutaconyl-CoA. Reaction R04138. No gene is listed for this step.
7) 3-Methylglutaconyl-CoA <=> (S)-3-Hydroxy-3-methylglutaryl-CoA. Reaction R02085. No gene is listed for this step.
8) (S)-3-Hydroxy-3-methylglutaryl-CoA <=> Acetoacetate. Reaction R01360. No gene is listed for this step.

Pimeloyl-ACP biosynthesis, BioC-BioH pathway, malonyl-ACP => pimeloyl-ACP (module M00572, partly present):
1) Malonyl-[acyl-carrier protein] <=> Malonyl-[acp] methyl ester. Reaction R09543. No gene is listed for this step.
2) Malonyl-[acp] methyl ester <=> 3-Ketoglutaryl-[acp] methyl ester. Malonyl-[acp] methyl ester + Malonyl-[acyl-carrier protein] <=> 3-Ketoglutaryl-[acp] methyl ester + CO2 + Acyl-carrier protein (R10115, EC 2.3.1.179). Catalysed by 3-oxoacyl-[acyl-carrier-protein] synthase II: KPaMU14_04700, KPaMU14_09095, KPaMU14_09110.
3) 3-Ketoglutaryl-[acp] methyl ester <=> 3-Hydroxyglutaryl-[acp] methyl ester. 3-Ketoglutaryl-[acp] methyl ester + NADPH + H+ <=> 3-Hydroxyglutaryl-[acp] methyl ester + NADP+ (R10116, EC 1.1.1.100). Catalysed by 3-oxoacyl-[acyl-carrier protein] reductase: KPaMU14_06295, fabG (KPaMU14_08505), KPaMU14_08885, KPaMU14_09130.
4) 3-Hydroxyglutaryl-[acp] methyl ester <=> Enoylglutaryl-[acp] methyl ester. 3-Hydroxyglutaryl-[acp] methyl ester <=> Enoylglutaryl-[acp] methyl ester + H2O (R10117, EC 4.2.1.59). Catalysed by 3-hydroxyacyl-[acyl-carrier-protein] dehydratase: KPaMU14_09115.
5) Enoylglutaryl-[acp] methyl ester <=> Glutaryl-[acp] methyl ester. Reaction R10118. No gene is listed for this step.
6) Glutaryl-[acp] methyl ester <=> 3-Ketopimeloyl-[acp] methyl ester. Glutaryl-[acp] methyl ester + Malonyl-[acyl-carrier protein] <=> 3-Ketopimeloyl-[acp] methyl ester + CO2 + Acyl-carrier protein (R10119, EC 2.3.1.179). Catalysed by 3-oxoacyl-[acyl-carrier-protein] synthase II: KPaMU14_04700, KPaMU14_09095, KPaMU14_09110.
7) 3-Ketopimeloyl-[acp] methyl ester <=> 3-Hydroxypimeloyl-[acp] methyl ester. 3-Ketopimeloyl-[acp] methyl ester + NADPH + H+ <=> 3-Hydroxypimeloyl-[acp] methyl ester + NADP+ (R10120, EC 1.1.1.100). Catalysed by 3-oxoacyl-[acyl-carrier protein] reductase: KPaMU14_06295, fabG, KPaMU14_08885, KPaMU14_09130.
8) 3-Hydroxypimeloyl-[acp] methyl ester <=> Enoylpimeloyl-[acp] methyl ester. 3-Hydroxypimeloyl-[acp] methyl ester <=> Enoylpimeloyl-[acp] methyl ester + H2O (R10121, EC 4.2.1.59). Catalysed by 3-hydroxyacyl-[acyl-carrier-protein] dehydratase: KPaMU14_09115.
9) Enoylpimeloyl-[acp] methyl ester <=> Pimeloyl-[acyl-carrier protein] methyl ester. Reaction R10122. No gene is listed for this step.
10) Pimeloyl-[acyl-carrier protein] methyl ester <=> Pimeloyl-[acyl-carrier protein]. Reaction R09725. No gene is listed for this step.

Trehalose biosynthesis, D-glucose-1P => trehalose (module M00565, partly present):
1) D-Glucose 1-phosphate <=> ADP-glucose. ATP + D-Glucose 1-phosphate <=> Diphosphate + ADP-glucose (R00948, EC 2.7.7.27). Catalysed by glucose-1-phosphate adenylyltransferase: KPaMU14_06630, KPaMU14_11680.
2) ADP-glucose <=> Amylose. Reaction R02421. No gene is listed for this step.
3) Amylose <=> Starch (R02110, EC 2.4.1.18). Catalysed by 1,4-alpha-glucan branching enzyme: KPaMU14_02150.
4) Starch <=> Maltodextrin. Starch + n H2O <=> (n+1) Maltodextrin (R11261, EC 3.2.1.68). Catalysed by isoamylase: KPaMU14_09725.
5) Maltodextrin <=> 1-alpha-D-[(1->4)-alpha-D-Glucosyl](n-1)-alpha-D-glucopyranoside (R01824, EC 5.4.99.15). Catalysed by (1->4)-alpha-D-glucan 1-alpha-D-glucosylmutase: KPaMU14_09720.
6) 1-alpha-D-[(1->4)-alpha-D-Glucosyl](n-1)-alpha-D-glucopyranoside <=> alpha,alpha-Trehalose. 1-alpha-D-[(1->4)-alpha-D-Glucosyl](n-1)-alpha-D-glucopyranoside + H2O <=> alpha,alpha-Trehalose + Maltodextrin (R11256, EC 3.2.1.141). Catalysed by maltooligosyltrehalose trehalohydrolase: KPaMU14_09715.

Fatty acid biosynthesis, initiation (module M00082, partly present):
1) Acetyl-CoA <=> Malonyl-CoA. ATP + Acetyl-CoA + HCO3- <=> ADP + Orthophosphate + Malonyl-CoA (R00742, EC 6.4.1.2). Catalysed by acetyl-CoA/propionyl-CoA/long-chain acyl-CoA carboxylase, biotin carboxylase, biotin carboxyl carrier protein: KPaMU14_00160, KPaMU14_09005.
2) Malonyl-CoA <=> Malonyl-[acyl-carrier protein]. Malonyl-CoA + Acyl-carrier protein <=> CoA + Malonyl-[acyl-carrier protein] (R01626, EC 2.3.1.39). Catalysed by [acyl-carrier-protein] S-malonyltransferase: KPaMU14_04715.
3) From the substrate of step 1: Acetyl-CoA <=> Acetyl-[acyl-carrier protein]. Reaction R01624. No gene is listed for this step.
4) Acetyl-[acyl-carrier protein] + Malonyl-[acyl-carrier protein] <=> Acetoacetyl-[acp]. Acetyl-[acyl-carrier protein] + Malonyl-[acyl-carrier protein] <=> Acetoacetyl-[acp] + CO2 + Acyl-carrier protein (R04355, EC 2.3.1.179). Catalysed by 3-oxoacyl-[acyl-carrier-protein] synthase II: KPaMU14_04700, KPaMU14_09095, KPaMU14_09110.
Alternative to steps 3-4: Acetyl-CoA + Malonyl-[acyl-carrier protein] <=> Acetoacetyl-[acp]. Acetyl-CoA + Malonyl-[acyl-carrier protein] <=> Acetoacetyl-[acp] + CoA + CO2 (R10707, EC 2.3.1.180). Catalysed by 3-oxoacyl-[acyl-carrier-protein] synthase III: KPaMU14_04710, KPaMU14_09140.

Adenine ribonucleotide degradation, AMP => Urate (module M00958, partly present):
1) AMP <=> IMP. Reaction R00181. No gene is listed for this step.
2) IMP <=> Inosine. IMP + H2O <=> Inosine + Orthophosphate (R01126, EC 3.1.3.5). Catalysed by 5'-nucleotidase: KPaMU14_01875.
3) From the substrate of step 1: AMP <=> Adenosine. AMP + H2O <=> Adenosine + Orthophosphate (R00183, EC 3.1.3.5). Catalysed by 5'-nucleotidase: KPaMU14_01875.
4) Adenosine <=> Inosine. Adenosine + H2O <=> Inosine + Ammonia (R01560, EC 3.5.4.4). Catalysed by adenosine deaminase: KPaMU14_02615; purine-nucleoside/S-methyl-5'-thioadenosine phosphorylase / adenosine deaminase: KPaMU14_07215.
5) Inosine <=> Hypoxanthine. Inosine + Orthophosphate <=> Hypoxanthine + alpha-D-Ribose 1-phosphate (R01863, EC 2.4.2.1). Catalysed by purine-nucleoside phosphorylase: KPaMU14_09055; purine-nucleoside/S-methyl-5'-thioadenosine phosphorylase / adenosine deaminase: KPaMU14_07215.
6) Hypoxanthine <=> Xanthine. Reaction R01768 or R01769. No gene is listed for this step.
7) Xanthine <=> Urate. Reaction R02103 or R02107. No gene is listed for this step.

Phenylalanine biosynthesis, chorismate => phenylpyruvate => phenylalanine (module M00024, partly present):
1) Chorismate <=> Prephenate (R01715, EC 5.4.99.5). Catalysed by chorismate mutase: KPaMU14_03685.
2) Prephenate <=> Phenylpyruvate. Prephenate <=> Phenylpyruvate + H2O + CO2 (R01373, EC 4.2.1.51). Catalysed by prephenate dehydratase: KPaMU14_01465.
3) Phenylpyruvate <=> L-Phenylalanine. L-Phenylalanine + 2-Oxoglutarate <=> Phenylpyruvate + L-Glutamate (R00694, EC 2.6.1.1, 2.6.1.9). Catalysed by aspartate aminotransferase: KPaMU14_10050; histidinol-phosphate aminotransferase: KPaMU14_07965, KPaMU14_10995.

Tyrosine biosynthesis, chorismate => HPP => tyrosine (module M00025, partly present):
1) Chorismate <=> Prephenate. Reaction R01715 (KPaMU14_03685), as in step 1 of module M00024.
2) Prephenate <=> 3-(4-Hydroxyphenyl)pyruvate. Prephenate + NAD+ <=> 3-(4-Hydroxyphenyl)pyruvate + CO2 + NADH + H+ (R01728, EC 1.3.1.12). Catalysed by prephenate dehydrogenase: KPaMU14_07660.
3) 3-(4-Hydroxyphenyl)pyruvate <=> L-Tyrosine. L-Tyrosine + 2-Oxoglutarate <=> 3-(4-Hydroxyphenyl)pyruvate + L-Glutamate (R00734, EC 2.6.1.1, 2.6.1.9). Catalysed by aspartate aminotransferase: KPaMU14_10050; histidinol-phosphate aminotransferase: KPaMU14_07965, KPaMU14_10995.

GABA (gamma-Aminobutyrate) shunt (module M00027, partly present):
1) L-Glutamate <=> 4-Aminobutanoate. Reaction R00261. No gene is listed for this step.
2) 4-Aminobutanoate <=> Succinate semialdehyde. 4-Aminobutanoate + 2-Oxoglutarate <=> Succinate semialdehyde + L-Glutamate (R01648, EC 2.6.1.19). Catalysed by 4-aminobutyrate aminotransferase: KPaMU14_00665; 4-aminobutyrate aminotransferase / (S)-3-amino-2-methylpropionate transaminase / 5-aminovalerate transaminase: KPaMU14_03985.
3) Succinate semialdehyde <=> Succinate. Succinate semialdehyde + NAD+ + H2O <=> Succinate + NADH + H+ (R00713, EC 1.2.1.16). Catalysed by succinate-semialdehyde dehydrogenase / glutarate-semialdehyde dehydrogenase: KPaMU14_00675, KPaMU14_01440, KPaMU14_01455. Alternatively: Succinate semialdehyde + NADP+ + H2O <=> Succinate + NADPH + H+ (R00714, EC 1.2.1.16, 1.2.1.79). Catalysed by succinate-semialdehyde dehydrogenase / glutarate-semialdehyde dehydrogenase: KPaMU14_00675, KPaMU14_01440, KPaMU14_01455.

C1-unit interconversion, prokaryotes (module M00140, partly present):
1) Tetrahydrofolate <=> 5,10-Methylenetetrahydrofolate. 5,10-Methylenetetrahydrofolate + Glycine + H2O <=> Tetrahydrofolate + L-Serine (R00945, EC 2.1.2.1). Catalysed by glycine hydroxymethyltransferase: KPaMU14_02530.
2) 5,10-Methylenetetrahydrofolate <=> 5,10-Methenyltetrahydrofolate. 5,10-Methylenetetrahydrofolate + NADP+ <=> 5,10-Methenyltetrahydrofolate + NADPH (R01220, EC 1.5.1.5). Catalysed by methylenetetrahydrofolate dehydrogenase (NADP+) / methenyltetrahydrofolate cyclohydrolase: KPaMU14_02535.
3) 5,10-Methenyltetrahydrofolate <=> 10-Formyltetrahydrofolate. 5,10-Methenyltetrahydrofolate + H2O <=> 10-Formyltetrahydrofolate + H+ (R01655, EC 3.5.4.9). Catalysed by methylenetetrahydrofolate dehydrogenase (NADP+) / methenyltetrahydrofolate cyclohydrolase: KPaMU14_02535.
4) 10-Formyltetrahydrofolate <=> Tetrahydrofolate. Reaction R00943. No gene is listed for this step.

Pantothenate biosynthesis, valine/L-aspartate => pantothenate (module M00119, partly present):
1) L-Valine <=> 3-Methyl-2-oxobutanoic acid. Reaction R01214 (KPaMU14_04405), as in step 5 of module M00019.
2) 3-Methyl-2-oxobutanoic acid <=> 2-Dehydropantoate. 5,10-Methylenetetrahydrofolate + 3-Methyl-2-oxobutanoic acid + H2O <=> Tetrahydrofolate + 2-Dehydropantoate (R01226, EC 2.1.2.11). Catalysed by 3-methyl-2-oxobutanoate hydroxymethyltransferase: KPaMU14_07155.
3) 2-Dehydropantoate <=> (R)-Pantoate. Reaction R02472. No gene is listed for this step.
4) New starting compound: L-Aspartate <=> beta-Alanine. L-Aspartate <=> beta-Alanine + CO2 (R00489, EC 4.1.1.11). Catalysed by aspartate 1-decarboxylase: KPaMU14_10800.
5) (R)-Pantoate + beta-Alanine <=> Pantothenate. Reaction R02473. No gene is listed for this step.

Assimilatory sulfate reduction, sulfate => H2S (module M00176, partly present):
1) Sulfate <=> Adenylyl sulfate. ATP + Sulfate <=> Diphosphate + Adenylyl sulfate (R00529, EC 2.7.7.4). Catalysed by sulfate adenylyltransferase subunit 1: KPaMU14_11625; sulfate adenylyltransferase subunit 2: KPaMU14_11630.
2) Adenylyl sulfate <=> 3'-Phosphoadenylyl sulfate. Reaction R00509. No gene is listed for this step.
3) 3'-Phosphoadenylyl sulfate <=> Sulfite. Thioredoxin + 3'-Phosphoadenylyl sulfate <=> Thioredoxin disulfide + Sulfite + Adenosine 3',5'-bisphosphate (R02021, EC 1.8.4.8). Catalysed by phosphoadenosine phosphosulfate reductase: KPaMU14_11635.
4) Sulfite <=> Hydrogen sulfide. Hydrogen sulfide + 6 Oxidized ferredoxin + 3 H2O <=> Sulfite + 6 Reduced ferredoxin + 6 H+ (R00859, EC 1.8.7.1). Catalysed by sulfite reductase (ferredoxin): KPaMU14_11640.

Isoleucine biosynthesis, pyruvate => 2-oxobutanoate (module M00535, partly present):
1) Pyruvate <=> (R)-2-Methylmalate. Reaction R07399. No gene is listed for this step.
2) (R)-2-Methylmalate <=> 2-Methylmaleate. (R)-2-Methylmalate <=> 2-Methylmaleate + H2O (R03896, EC 4.2.1.35). Catalysed by 3-isopropylmalate/(R)-2-methylmalate dehydratase large subunit: KPaMU14_04450; 3-isopropylmalate/(R)-2-methylmalate dehydratase small subunit: KPaMU14_04455.
3) 2-Methylmaleate <=> D-erythro-3-Methylmalate. 2-Methylmaleate + H2O <=> D-erythro-3-Methylmalate (R03898, EC 4.2.1.35). Catalysed by 3-isopropylmalate/(R)-2-methylmalate dehydratase large subunit: KPaMU14_04450; 3-isopropylmalate/(R)-2-methylmalate dehydratase small subunit: KPaMU14_04455.
4) D-erythro-3-Methylmalate <=> 2-Oxobutanoate. 2-Oxobutanoate + CO2 + NADH + H+ <=> D-erythro-3-Methylmalate + NAD+ (R00994, EC 1.1.1.85). Catalysed by 3-isopropylmalate dehydrogenase: KPaMU14_04400.

Catechol ortho-cleavage, catechol => 3-oxoadipate (module M00568, partly present):
1) Catechol <=> cis,cis-Muconate. Catechol + Oxygen <=> cis,cis-Muconate (R00817, EC 1.13.11.1). Catalysed by catechol 1,2-dioxygenase: KPaMU14_10915.
2) cis,cis-Muconate <=> (S)-5-Oxo-2,5-dihydrofuran-2-acetate. Reaction R06989. No gene is listed for this step.
3) (S)-5-Oxo-2,5-dihydrofuran-2-acetate <=> 2-Oxo-2,3-dihydrofuran-5-acetate (R06990, EC 5.3.3.4). Catalysed by muconolactone D-isomerase: KPaMU14_06225.
4) 2-Oxo-2,3-dihydrofuran-5-acetate <=> 3-Oxoadipate. 2-Oxo-2,3-dihydrofuran-5-acetate + H2O <=> 3-Oxoadipate (R02991, EC 3.1.1.24). Catalysed by 3-oxoadipate enol-lactonase / 4-carboxymuconolactone decarboxylase: KPaMU14_09965.

Thiamine biosynthesis, archaea, AIR (+ NAD+) => TMP/TPP (module M00896, partly present):
1) Glycine + NAD+ <=> ADP-5-ethyl-4-methylthiazole-2-carboxylate. Reaction R12026. No gene is listed for this step.
2) ADP-5-ethyl-4-methylthiazole-2-carboxylate <=> 2-(2-Carboxy-4-methylthiazol-5-yl)ethyl phosphate. Reaction R10711. No gene is listed for this step.
3) New starting compound: Aminoimidazole ribotide <=> 4-Amino-2-methyl-5-(phosphooxymethyl)pyrimidine. Reaction R03472. No gene is listed for this step.
4) 4-Amino-2-methyl-5-(phosphooxymethyl)pyrimidine <=> 4-Amino-5-hydroxymethyl-2-methylpyrimidine diphosphate. Reaction R04509 (KPaMU14_05205), as in step 3 of module M00899.
5) 4-Amino-5-hydroxymethyl-2-methylpyrimidine diphosphate + 2-(2-Carboxy-4-methylthiazol-5-yl)ethyl phosphate <=> Thiamin monophosphate. 4-Amino-5-hydroxymethyl-2-methylpyrimidine diphosphate + 2-(2-Carboxy-4-methylthiazol-5-yl)ethyl phosphate <=> Thiamin monophosphate + Diphosphate + CO2 (R10712, EC 2.5.1.3). Catalysed by thiamine-phosphate pyrophosphorylase: KPaMU14_05200, KPaMU14_08490.
6) Thiamin monophosphate <=> Thiamin diphosphate. ATP + Thiamin monophosphate <=> ADP + Thiamin diphosphate (R00617, EC 2.7.4.16). Catalysed by thiamine-monophosphate kinase: KPaMU14_04485.

Guanine ribonucleotide degradation, GMP => Urate (module M00959, partly present):
1) GMP <=> Guanosine. GMP + H2O <=> Guanosine + Orthophosphate (R01227, EC 3.1.3.5). Catalysed by 5'-nucleotidase: KPaMU14_01875.
2) Guanosine <=> Guanine. Guanosine + Orthophosphate <=> Guanine + alpha-D-Ribose 1-phosphate (R02147, EC 2.4.2.1). Catalysed by purine-nucleoside phosphorylase: KPaMU14_09055; purine-nucleoside/S-methyl-5'-thioadenosine phosphorylase / adenosine deaminase: KPaMU14_07215.
3) Guanine <=> Xanthine. Reaction R01676. No gene is listed for this step.
4) Xanthine <=> Urate. Reaction R02103 or R02107. No gene is listed for this step.

Further reactions:
Acetoacetyl-[acp] <=> (3R)-3-Hydroxybutanoyl-[acyl-carrier protein]. (3R)-3-Hydroxybutanoyl-[acyl-carrier protein] + NADP+ <=> Acetoacetyl-[acp] + NADPH + H+ (R04533, EC 1.1.1.100). Catalysed by 3-oxoacyl-[acyl-carrier protein] reductase: KPaMU14_06295, fabG, KPaMU14_08885, KPaMU14_09130.
(3R)-3-Hydroxybutanoyl-[acyl-carrier protein] <=> But-2-enoyl-[acyl-carrier protein]. (3R)-3-Hydroxybutanoyl-[acyl-carrier protein] <=> But-2-enoyl-[acyl-carrier protein] + H2O (R04428, EC 4.2.1.59). Catalysed by 3-hydroxyacyl-[acyl-carrier-protein] dehydratase: KPaMU14_09115.
Butyryl-[acp] + Malonyl-[acyl-carrier protein] <=> 3-Oxohexanoyl-[acp]. Butyryl-[acp] + Malonyl-[acyl-carrier protein] <=> 3-Oxohexanoyl-[acp] + CO2 + Acyl-carrier protein (R04952, EC 2.3.1.179). Catalysed by 3-oxoacyl-[acyl-carrier-protein] synthase II: KPaMU14_04700, KPaMU14_09095, KPaMU14_09110.
3-Oxohexanoyl-[acp] <=> (3R)-3-Hydroxyhexanoyl-[acyl-carrier protein]. (3R)-3-Hydroxyhexanoyl-[acyl-carrier protein] + NADP+ <=> 3-Oxohexanoyl-[acp] + NADPH + H+ (R04953, EC 1.1.1.100). Catalysed by 3-oxoacyl-[acyl-carrier protein] reductase: KPaMU14_06295, fabG, KPaMU14_08885, KPaMU14_09130.
(3R)-3-Hydroxyhexanoyl-[acyl-carrier protein] <=> trans-Hex-2-enoyl-[acp]. (3R)-3-Hydroxyhexanoyl-[acyl-carrier protein] <=> trans-Hex-2-enoyl-[acp] + H2O (R04954, EC 4.2.1.59). Catalysed by 3-hydroxyacyl-[acyl-carrier-protein] dehydratase: KPaMU14_09115.
Hexanoyl-[acp] + Malonyl-[acyl-carrier protein] <=> 3-Oxooctanoyl-[acp]. Hexanoyl-[acp] + Malonyl-[acyl-carrier protein] <=> 3-Oxooctanoyl-[acp] + CO2 + Acyl-carrier protein (R04957, EC 2.3.1.179). Catalysed by 3-oxoacyl-[acyl-carrier-protein] synthase II: KPaMU14_04700, KPaMU14_09095, KPaMU14_09110.
3-Oxooctanoyl-[acp] <=> (3R)-3-Hydroxyoctanoyl-[acyl-carrier protein]. (3R)-3-Hydroxyoctanoyl-[acyl-carrier protein] + NADP+ <=> 3-Oxooctanoyl-[acp] + NADPH + H+ (R04536, EC 1.1.1.100). Catalysed by 3-oxoacyl-[acyl-carrier protein] reductase: KPaMU14_06295, fabG, KPaMU14_08885, KPaMU14_09130.
(3R)-3-Hydroxyoctanoyl-[acyl-carrier protein] <=> trans-Oct-2-enoyl-[acp]. (3R)-3-Hydroxyoctanoyl-[acyl-carrier protein] <=> trans-Oct-2-enoyl-[acp] + H2O (R04537, EC 4.2.1.59). Catalysed by 3-hydroxyacyl-[acyl-carrier-protein] dehydratase: KPaMU14_09115.
Octanoyl-[acp] + Malonyl-[acyl-carrier protein] <=> 3-Oxodecanoyl-[acp]. Octanoyl-[acp] + Malonyl-[acyl-carrier protein] <=> 3-Oxodecanoyl-[acp] + CO2 + Acyl-carrier protein (R04960, EC 2.3.1.179). Catalysed by 3-oxoacyl-[acyl-carrier-protein] synthase II: KPaMU14_04700, KPaMU14_09095, KPaMU14_09110.
3-Oxodecanoyl-[acp] <=> (3R)-3-Hydroxydecanoyl-[acyl-carrier protein]. (3R)-3-Hydroxydecanoyl-[acyl-carrier protein] + NADP+ <=> 3-Oxodecanoyl-[acp] + NADPH (R04534, EC 1.1.1.100). Catalysed by 3-oxoacyl-[acyl-carrier protein] reductase: KPaMU14_06295, fabG, KPaMU14_08885, KPaMU14_09130.
